A KEGG organism pathway
Organism: Streptococcus pyogenes M1 GAS (serotype M1) (Prokaryotes > Bacteria > Bacilli > Streptococcus)
The steps and any description are KEGG's general ones. This genome's genes are matched to them by orthology.

## Reactions
Glycine <=> L-Serine. 5,10-Methylenetetrahydrofolate + Glycine + H2O <=> Tetrahydrofolate + L-Serine (R00945, EC 2.1.2.1). Catalysed by glycine hydroxymethyltransferase: glyA (SPy_1145).
L-Serine => Pyruvate. L-Serine <=> Pyruvate + Ammonia (R00220, EC 4.3.1.17). Catalysed by L-serine dehydratase: sdhB (SPy_2189), sdhA (SPy_2190).
Dihydrolipoylprotein => Lipoylprotein. Dihydrolipoylprotein + NAD+ <=> Lipoylprotein + NADH + H+ (R03815, EC 1.8.1.4). Catalysed by dihydrolipoyl dehydrogenase: acoL (SPy_1031).
D-Glycerate => 2-Phospho-D-glycerate. D-Glycerate + ATP <=> 2-Phospho-D-glycerate + ADP (R08572, EC 2.7.1.165). Catalysed by glycerate 2-kinase: SPy_1903.
2-Phospho-D-glycerate <=> 3-Phospho-D-glycerate (R01518, EC 5.4.2.11). Catalysed by 2,3-bisphosphoglycerate-dependent phosphoglycerate mutase: gpmA (SPy_1429).

The pathway described above: Glycine, serine and threonine metabolism - Streptococcus pyogenes M1 GAS (serotype M1)
KEGG pathway spy00260
Class: Metabolism > Amino acid metabolism

Serine is derived from 3-phospho-D-glycerate, an intermediate of glycolysis, and glycine is derived from serine. Threonine is an essential amino acid, which animals cannot synthesize. In bacteria and plants, threonine is derived from aspartate.
